One subsystem of AGORA2 Streptococcus agalactiae MRI Z1 206, a genome-scale metabolic model of Streptococcus agalactiae MRI Z1 206, version 2.01: 3 reactions and 1 gene.

reaction | equation | compartment | EC | gene rule | PMID
3-Hydroxy-OPC4-CoA :NAD+ Oxidoreductase | 3-Hydroxy-OPC4-CoA + NAD+ <-> 3-Oxo-OPC4-CoA + H+ + NADH | cytosol | - | SAG0119_RS0104495 | -
3-Hydroxy-OPC6-CoA:NAD+ Oxidoreductase | 3-Hydroxy-OPC6-CoA + NAD+ <-> 3-Oxo-OPC6-CoA + H+ + NADH | cytosol | - | SAG0119_RS0104495 | -
3-Hydroxy-OPC8-CoA:NAD+ Oxidoreductase | 3-Hydroxy-OPC8-CoA + NAD+ <-> 3-Oxo-OPC8-CoA + H+ + NADH | cytosol | - | SAG0119_RS0104495 | -

Subsystem: Fatty acid biosynthesis